Purine metabolism in Ethanoligenens harbinense (strain DSM 18485 / JCM 12961 / CGMCC 1.5033 / YUAN-3)
Subsystem of Path2Models BMID000000140626, a genome-scale metabolic model of Ethanoligenens harbinense (strain DSM 18485 / JCM 12961 / CGMCC 1.5033 / YUAN-3). It holds 84 reactions and 100 genes.
The model assigns no subsystems; reactions are grouped by the KEGG pathway of their KEGG reaction, so a group may be only a fragment of its pathway. Arrows are two-way because the pipeline did not curate directions.

- pyruvate + ATP ⇌ H(+) + ADP + phosphoenolpyruvate in the intracellular. ATP:pyruvate 2-O-phosphotransferase (EC 2.7.1.40), encoded by Ethha_0305 or Ethha_1466 or MetaCyc_GIWT_311_MONOMER.
- H(+) + pyruvate + GTP ⇌ H(+) + GDP(2-) + phosphoenolpyruvate in the intracellular. GTP:pyruvate 2-O-phosphotransferase (EC 2.7.1.40), encoded by Ethha_0305 or Ethha_1466.
- thioredoxin + GDP(2-) ⇌ thioredoxin disulfide + H2O + dGDP in the intracellular. 2'-Deoxyguanosine 5'-diphosphate:oxidized-thioredoxin 2'-oxidoreductase (EC 1.17.4.1), encoded by Ethha_0229.
- dGDP + ADP ⇌ ATP + dGMP(2-) in the intracellular. ATP:dGMP phosphotransferase (EC 2.7.4.12, 2.7.4.8), encoded by Ethha_2118.
- H2O + dGMP(2-) ⇌ 2'-deoxyguanosine + phosphate in the intracellular. 2'-Deoxyguanosine 5'-monophosphate phosphohydrolase (EC 3.1.3.2, 3.1.3.31, 3.1.3.5, 3.1.3.6, 3.6.1.11), encoded by Ethha_2762.
- guanine + 2-deoxy-alpha-D-ribose 1-phosphate(2-) ⇌ 2'-deoxyguanosine + phosphate in the intracellular. Deoxyguanosine:orthophosphate ribosyltransferase (EC 2.4.2.1, 2.4.2.4), encoded by Ethha_0345.
- H2O + dGTP(3-) ⇌ H(+) + triphosphate(4-) + 2'-deoxyguanosine in the intracellular. dGTP triphosphohydrolase (EC 3.1.5.1), encoded by Ethha_1056 or MetaCyc_GIWT_1083_MONOMER.
- H(+) + dGMP(2-) + ADP ⇌ ATP + 2'-deoxyguanosine in the intracellular. ATP:deoxyguanosine 5'-phosphotransferase (EC 2.7.1.113, 2.7.1.74), encoded by Ethha_2762.
- H2O + dGTP(3-) ⇌ H(+) + diphosphate(3-) + dGMP(2-) in the intracellular. 2'-Deoxyguanosine 5'-triphosphate diphosphohydrolase (EC 3.5.4.25, 3.6.1.-, 3.6.1.19, 3.6.1.23, 3.6.1.55, 3.6.1.56), encoded by Ethha_0322.
- H2O + L-glutamine zwitterion + 5-phosphoribosyl diphosphate ⇌ diphosphate(3-) + 5-phosphonato-D-ribosylaminium(1-) + L-glutamate in the intracellular. 5-phosphoribosylamine:diphosphate phospho-alpha-D-ribosyltransferase (glutamate-amidating) (EC 2.4.2.14), encoded by Ethha_0190 or MetaCyc_GIWT_192_MONOMER.
- H2O + 5'-xanthylate(2-) + ATP + L-glutamine zwitterion ⇌ 2 H(+) + diphosphate(3-) + GMP(3-) + AMP + L-glutamate in the intracellular. Xanthosine-5'-phosphate:L-glutamine amido-ligase (AMP-forming) (EC 6.3.4.1, 6.3.5.2), encoded by Ethha_1704 or MetaCyc_GIWT_1742_MONOMER or MetaCyc_GIWT_1750_MONOMER.
- H2O + ATP + L-glutamine zwitterion + N(2)-formyl-N(1)-(5-phospho-D-ribosyl)glycinamide(2-) ⇌ H(+) + 2-(Formamido)-N1-(5-prime-phosphoribosyl)acetamidine + ADP + L-glutamate + phosphate in the intracellular. 5'-Phosphoribosylformylglycinamide:L-glutamine amido-ligase (ADP-forming) (EC 6.3.5.3), encoded by Ethha_1145 or MetaCyc_GIWT_1175_MONOMER.
- H(+) + ATP + 2-(Formamido)-N1-(5-prime-phosphoribosyl)acetamidine ⇌ H(+) + 5-amino-1-(5-phosphonato-D-ribosyl)imidazol-3-ium + ADP + phosphate in the intracellular. 2-(Formamido)-N1-(5-phosphoribosyl)acetamidine cyclo-ligase (ADP-forming) (EC 6.3.3.1), encoded by Ethha_0191 or MetaCyc_GIWT_193_MONOMER.
- 2 H(+) + 5-carboxylatoamino-1-(5-O-phosphonato-D-ribosyl)imidazole(3-) + ADP + phosphate ⇌ ATP + 5-amino-1-(5-phosphonato-D-ribosyl)imidazol-3-ium + bicarbonate in the intracellular. 5-amino-1-(5-phospho-D-ribosyl)imidazole:carbon-dioxide ligase (ADP-forming) (EC 6.3.4.18), no gene assigned.
- 2 H(+) + 5-amino-1-(5-phosphonato-D-ribosyl)imidazole-4-carboxylate ⇌ CO(2) + 5-amino-1-(5-phosphonato-D-ribosyl)imidazol-3-ium in the intracellular. 1-(5-phospho-D-ribosyl)-5-amino-4-imidazolecarboxylate carboxy-lyase (EC 4.1.1.21), encoded by MetaCyc_GIWT_190_MONOMER.
- 2 H(+) + urea + H2O ⇌ CO(2) + 2 NH4(+) in the intracellular. Urea amidohydrolase (EC 3.5.1.5), encoded by Ethha_2670 or Ethha_2671 or Ethha_2672 or MetaCyc_GIWT_2735_MONOMER or MetaCyc_GIWT_2736_MONOMER or MetaCyc_GIWT_2737_MONOMER.
- 2 H(+) + carbamoyl phosphate(2-) + ADP ⇌ CO(2) + NH4(+) + ATP in the intracellular. ATP:carbamate phosphotransferase (EC 2.7.2.2), no gene assigned.
- H(+) + CO(2) + 4-aminoimidazole ⇌ H(+) + 5-Amino-4-imidazole carboxylate in the intracellular. R04732 (EC 4.1.1.-), no gene assigned.
- H(+) + H(+) + H2O + 4-ureido-5-imidazole carboxylate ⇌ CO(2) + NH4(+) + 5-Amino-4-imidazole carboxylate in the intracellular. R04857 (EC 3.5.3.-), no gene assigned.
- H(+) + adenine + H2O ⇌ NH4(+) + hypoxanthine in the intracellular. Adenine aminohydrolase (EC 3.5.4.2), encoded by Ethha_0833 or MetaCyc_GIWT_856_MONOMER.
- hypoxanthine + 2-deoxy-alpha-D-ribose 1-phosphate(2-) ⇌ phosphate + 2'-deoxyinosine in the intracellular. Deoxyinosine:orthophosphate ribosyltransferase (EC 2.4.2.1, 2.4.2.4), encoded by Ethha_0345.
- hypoxanthine + 5-phosphoribosyl diphosphate ⇌ diphosphate(3-) + IMP(2-) in the intracellular. IMP:diphosphate phospho-D-ribosyltransferase (EC 2.4.2.8), encoded by Ethha_2281 or MetaCyc_GIWT_853_MONOMER or MetaCyc_GIWT_2336_MONOMER.
- H(+) + IMP(2-) + L-aspartate(1-) + GTP ⇌ 2 H(+) + GDP(2-) + N(6)-(1,2-dicarboxylatoethyl)-AMP(4-) + phosphate in the intracellular. IMP:L-aspartate ligase (GDP-forming) (EC 6.3.4.4), encoded by Ethha_1973 or MetaCyc_GIWT_2014_MONOMER.
- AMP + fumarate(2-) ⇌ N(6)-(1,2-dicarboxylatoethyl)-AMP(4-) in the intracellular. N6-(1,2-dicarboxyethyl)AMP AMP-lyase (fumarate-forming) (EC 4.3.2.2), encoded by Ethha_2687 or MetaCyc_GIWT_2752_MONOMER.
- H(+) + GMP(3-) + ATP ⇌ GDP(2-) + ADP in the intracellular. ATP:GMP phosphotransferase (EC 2.7.4.8), encoded by Ethha_2118 or MetaCyc_GIWT_1510_MONOMER or MetaCyc_GIWT_2160_MONOMER.
- H(+) + GTP + ADP ⇌ ATP + GDP(2-) in the intracellular. ATP:GDP phosphotransferase (EC 2.7.4.6, 2.7.4.8), encoded by Ethha_1466 or Ethha_0305 or MetaCyc_GIWT_1503_MONOMER.
- H(+) + guanosine 3',5'-bis(diphosphate) + H2O ⇌ diphosphate(3-) + GDP(2-) in the intracellular. guanosine-3',5'-bis(diphosphate) 3'-diphosphohydrolase (EC 3.1.7.2), encoded by MetaCyc_GIWT_344_MONOMER.
- H(+) + H2O + GTP ⇌ H(+) + GDP(2-) + phosphate in the intracellular. GTP phosphohydrolase (EC 3.6.1.15, 3.6.1.3, 3.6.1.5, 3.6.5.-, 3.6.5.1, 3.6.5.2, 3.6.5.3, 3.6.5.4, 3.6.5.5, 3.6.5.6, 3.6.5.n1), encoded by MetaCyc_GIWT_1184_MONOMER or MetaCyc_GIWT_2151_MONOMER or MetaCyc_GIWT_1244_MONOMER.
- ATP + A 3'-phosphopolynucleotide ⇌ diphosphate(3-) + A 3'-phosphopolynucleotide in the intracellular. ATP:polynucleotide adenylyltransferase (EC 2.7.7.19, 2.7.7.48, 2.7.7.6), encoded by Ethha_0396 or Ethha_1069 or Ethha_1070 or Ethha_2117.
- A 3'-phosphopolynucleotide + GTP ⇌ diphosphate(3-) + A 3'-phosphopolynucleotide in the intracellular. GTP:RNA guanylyltransferase (DNA-directed) (EC 2.7.7.48, 2.7.7.6), encoded by Ethha_0396 or Ethha_1069 or Ethha_1070 or Ethha_2117.
- diphosphate(3-) + DNA ⇌ dATP + DNA in the intracellular. Deoxyadenosine 5'-triphosphate:DNA deoxynucleotidyltransferase (DNA-directed) (EC 2.7.7.7), encoded by Ethha_0002 or Ethha_0165 or Ethha_1345 or Ethha_1616 or Ethha_2088 or Ethha_2171 or Ethha_2633.
- thioredoxin + ATP ⇌ thioredoxin disulfide + H2O + dATP in the intracellular. 2'-Deoxyadenosine 5'-triphosphate:oxydized-thioredoxin 2'-oxidoreductase (EC 1.17.4.2), encoded by Ethha_2496.
- ATP + dADP ⇌ dATP + ADP in the intracellular. ATP:dADP phosphotransferase (EC 2.7.4.6), encoded by Ethha_1466 or Ethha_0305 or MetaCyc_GIWT_1503_MONOMER.
- pyruvate + dATP ⇌ H(+) + dADP + phosphoenolpyruvate in the intracellular. dATP:pyruvate 2-O-phosphotransferase (EC 2.7.1.40), encoded by Ethha_0305 or Ethha_1466.
- thioredoxin + ADP ⇌ thioredoxin disulfide + H2O + dADP in the intracellular. 2'-Deoxyadenosine 5'-diphosphate:oxidized-thioredoxin 2'-oxidoreductase (EC 1.17.4.1), encoded by Ethha_0229 or MetaCyc_GIWT_231_MONOMER.
- dADP + ADP ⇌ ATP + dAMP in the intracellular. ATP:dAMP phosphotransferase (EC 2.7.4.11, 2.7.4.3), encoded by Ethha_0388.
- H2O + dAMP ⇌ 2'-deoxyadenosine + phosphate in the intracellular. 2'-Deoxyadenosine 5'-monophosphate phosphohydrolase (EC 3.1.3.5), encoded by Ethha_2762.
- adenine + 2-deoxy-alpha-D-ribose 1-phosphate(2-) ⇌ 2'-deoxyadenosine + phosphate in the intracellular. Deoxyadenosine:orthophosphate ribosyltransferase (EC 2.4.2.1, 2.4.2.4), encoded by Ethha_0345.
- H(+) + dAMP + ADP ⇌ ATP + 2'-deoxyadenosine in the intracellular. ATP:deoxyadenosine 5'-phosphotransferase (EC 2.7.1.74, 2.7.1.76), encoded by Ethha_2762.
- thioredoxin + GTP ⇌ thioredoxin disulfide + H2O + dGTP(3-) in the intracellular. 2'-Deoxyguanosine 5'-triphosphate:oxydized-thioredoxin 2'-oxidoreductase (EC 1.17.4.2), encoded by Ethha_2496.
- H(+) + ATP + dGDP ⇌ dGTP(3-) + ADP in the intracellular. ATP:dGDP phosphotransferase (EC 2.7.4.6), encoded by Ethha_1466 or Ethha_0305 or MetaCyc_GIWT_1503_MONOMER.
- diphosphate(3-) + DNA ⇌ dGTP(3-) + DNA in the intracellular. Deoxyguanosine 5'-triphosphate:DNA deoxynucleotidyltransferase (DNA-directed) (EC 2.7.7.7), encoded by Ethha_0002 or Ethha_0165 or Ethha_1345 or Ethha_1616 or Ethha_2088 or Ethha_2171 or Ethha_2633.
- pyruvate + dGTP(3-) ⇌ H(+) + dGDP + phosphoenolpyruvate in the intracellular. dGTP:pyruvate 2-O-phosphotransferase (EC 2.7.1.40), encoded by Ethha_0305 or Ethha_1466.
- adenine + 5-phosphoribosyl diphosphate ⇌ diphosphate(3-) + AMP in the intracellular. AMP:diphosphate phospho-D-ribosyltransferase (EC 2.4.2.7, 2.4.2.8), encoded by Ethha_2090 or MetaCyc_GIWT_853_MONOMER.
- 2 H(+) + diphosphate(3-) + GMP(3-) + AMP ⇌ NH4(+) + 5'-xanthylate(2-) + ATP in the intracellular. Xanthosine-5'-phosphate:ammonia ligase (AMP-forming) (EC 6.3.4.1, 6.3.5.2), encoded by Ethha_1704 or MetaCyc_GIWT_1742_MONOMER.
- H(+) + H2O + guanine ⇌ NH4(+) + 9H-xanthine in the intracellular. Guanine aminohydrolase (EC 3.5.4.3), no gene assigned.
- 9H-xanthine + alpha-D-ribose 1-phosphate(2-) ⇌ xanthosine + phosphate in the intracellular. Xanthosine:orthophosphate ribosyltransferase (EC 2.4.2.-, 2.4.2.1), encoded by Ethha_0345 or MetaCyc_GIWT_351_MONOMER.
- H2O + 5'-xanthylate(2-) ⇌ xanthosine + phosphate in the intracellular. Xanthosine 5'-phosphate phosphohydrolase (EC 3.1.3.5), encoded by Ethha_2762 or MetaCyc_GIWT_2354_MONOMER or MetaCyc_GIWT_2827_MONOMER.
- 9H-xanthine + 5-phosphoribosyl diphosphate ⇌ diphosphate(3-) + 5'-xanthylate(2-) in the intracellular. XMP:pyrophosphate phosphoribosyltransferase (EC 2.4.2.22, 2.4.2.8), encoded by Ethha_2281 or Ethha_0830 or MetaCyc_GIWT_853_MONOMER.
- guanine + 5-phosphoribosyl diphosphate ⇌ diphosphate(3-) + GMP(3-) in the intracellular. GMP:diphosphate 5-phospho-alpha-D-ribosyltransferase (EC 2.4.2.22, 2.4.2.7, 2.4.2.8), encoded by Ethha_2281 or Ethha_0830 or Ethha_2090 or MetaCyc_GIWT_853_MONOMER or MetaCyc_GIWT_2336_MONOMER.
- guanosine + phosphate ⇌ GMP(3-) + H2O in the intracellular. Guanosine 5'-monophosphate phosphohydrolase (EC 3.1.3.1, 3.1.3.2, 3.1.3.25, 3.1.3.31, 3.1.3.5, 3.1.3.6, 3.6.1.11), encoded by Ethha_2762 or MetaCyc_GIWT_2354_MONOMER or MetaCyc_GIWT_2827_MONOMER.
- H2O + GTP ⇌ H(+) + diphosphate(3-) + GMP(3-) in the intracellular. GTP diphosphohydrolase (diphosphate-forming) (EC 3.5.4.25, 3.6.1.19, 3.6.1.55, 3.6.1.8, 3.6.1.9), encoded by Ethha_0322.
- H2O + ITP(3-) ⇌ H(+) + diphosphate(3-) + IMP(2-) in the intracellular. Inosine 5'-triphosphate pyrophosphohydrolase (EC 3.6.1.-, 3.6.1.19, 3.6.1.8), encoded by Ethha_0322.
- inosine + phosphate ⇌ IMP(2-) + H2O in the intracellular. Inosine 5'-monophosphate phosphohydrolase (EC 3.1.3.1, 3.1.3.31, 3.1.3.5), encoded by Ethha_2762 or MetaCyc_GIWT_2354_MONOMER or MetaCyc_GIWT_2827_MONOMER.
- H(+) + NADH(2-) + 5'-xanthylate(2-) ⇌ IMP(2-) + H2O + NAD(+) in the intracellular. IMP:NAD+ oxidoreductase (EC 1.1.1.205), encoded by Ethha_0277 or MetaCyc_GIWT_283_MONOMER.
- IMP(2-) + H2O ⇌ 5-formamido-1-(5-phospho-D-ribosyl)imidazole-4-carboxamide(2-) in the intracellular. IMP 1,2-hydrolase (decyclizing) (EC 2.1.2.3, 3.5.4.10), encoded by Ethha_0197 or MetaCyc_GIWT_199_MONOMER.
- 10-formyltetrahydrofolate(2-) + 5-amino-1-(5-phospho-D-ribosyl)imidazole-4-carboxamide(2-) ⇌ 5-formamido-1-(5-phospho-D-ribosyl)imidazole-4-carboxamide(2-) + (6S)-5,6,7,8-tetrahydrofolate in the intracellular. 10-Formyltetrahydrofolate:5'-phosphoribosyl-5-amino-4-imidazolecarboxamide formyltransferase (EC 2.1.2.3), encoded by Ethha_0197 or Ethha_0192 or Ethha_1706 or MetaCyc_GIWT_199_MONOMER.
- ATP + 5-amino-1-(5-phospho-D-ribosyl)imidazole-4-carboxamide(2-) + formate ⇌ 5-formamido-1-(5-phospho-D-ribosyl)imidazole-4-carboxamide(2-) + ADP + phosphate in the intracellular. 5-formaminoimidazole-4-carboxamide-1-beta-D-ribofuranosyl 5'-monophosphate synthetase (EC 6.3.4.-), encoded by Ethha_0197.
- H(+) + N(2)-formyl-N(1)-(5-phospho-D-ribosyl)glycinamide(2-) + (6S)-5,6,7,8-tetrahydrofolate ⇌ 10-formyltetrahydrofolate(2-) + N(1)-(5-phospho-D-ribosyl)glycinamide(1-) in the intracellular. 10-Formyltetrahydrofolate:5'-phosphoribosylglycinamide formyltransferase (EC 2.1.2.2), encoded by Ethha_0192 or Ethha_0197 or Ethha_1706 or MetaCyc_GIWT_194_MONOMER.
- H(+) + N(1)-(5-phospho-D-ribosyl)glycinamide(1-) + ADP + phosphate ⇌ glycine + ATP + 5-phosphonato-D-ribosylaminium(1-) in the intracellular. 5-Phospho-D-ribosylamine:glycine ligase (ADP-forming) (EC 6.3.4.13), encoded by Ethha_0198 or MetaCyc_GIWT_200_MONOMER.
- glycine + 5-formimidoyltetrahydrofolate(2-) ⇌ N-formimidoylglycine zwitterion + (6S)-5,6,7,8-tetrahydrofolate in the intracellular. 5-Formiminotetrahydrofolate:glycine N-formiminotransferase (EC 2.1.2.4), encoded by MetaCyc_GIWT_2247_MONOMER.
- hypoxanthine + D-ribose 5-phosphate ⇌ IMP(2-) + H2O in the intracellular. 5'-Inosinate phosphoribohydrolase (EC 3.2.2.12), encoded by Ethha_2281.
- H(+) + diphosphate(3-) + 5'-xanthylate(2-) ⇌ XTP(3-) + H2O in the intracellular. XTP pyrophosphohydrolase (EC 3.6.1.-, 3.6.1.19), encoded by Ethha_0322.
- dITP + H2O ⇌ H(+) + diphosphate(3-) + dIMP in the intracellular. 2'-Deoxyinosine-5'-triphosphate pyrophosphohydrolase (EC 3.6.1.-, 3.6.1.19), encoded by Ethha_0322.
- 5-phosphoribosyl diphosphate + 5-amino-4-imidazolecarboxyamide ⇌ diphosphate(3-) + 5-amino-1-(5-phospho-D-ribosyl)imidazole-4-carboxamide(2-) in the intracellular. 1-(5'-Phosphoribosyl)-5-amino-4-imidazolecarboxamide:pyrophosphate phosphoribosyltransferase (EC 2.4.2.7), encoded by Ethha_2090.
- (2S)-2-[5-amino-1-(5-O-phosphonato-beta-D-ribosyl)imidazole-4-carboxamido]succinate ⇌ 5-amino-1-(5-phospho-D-ribosyl)imidazole-4-carboxamide(2-) + fumarate(2-) in the intracellular. 1-(5'-Phosphoribosyl)-5-amino-4-(N-succinocarboxamide)-imidazole AMP-lyase (EC 4.3.2.2), encoded by Ethha_2687 or MetaCyc_GIWT_2752_MONOMER.
- H(+) + 4-ureido-5-imidazole carboxylate ⇌ 9H-xanthine + H2O in the intracellular. R02141 (EC 3.5.2.-), no gene assigned.
- hypoxanthine + alpha-D-ribose 1-phosphate(2-) ⇌ inosine + phosphate in the intracellular. inosine:phosphate alpha-D-ribosyltransferase (EC 2.4.2.1, 2.4.2.15, 2.4.2.44), encoded by Ethha_0345.
- H(+) + AMP + 5-phosphoribosyl diphosphate ⇌ ATP + D-ribose 5-phosphate in the intracellular. ATP:D-ribose-5-phosphate diphosphotransferase (EC 2.7.6.1), encoded by Ethha_0193 or Ethha_2082 or MetaCyc_GIWT_195_MONOMER or MetaCyc_GIWT_2124_MONOMER.
- H2O + ADP-D-ribose ⇌ 2 H(+) + AMP + D-ribose 5-phosphate in the intracellular. ADP-ribose ribophosphohydrolase (EC 3.6.1.-, 3.6.1.13, 3.6.1.21, 3.6.1.53), encoded by Ethha_0918.
- H(+) + (2S)-2-[5-amino-1-(5-O-phosphonato-beta-D-ribosyl)imidazole-4-carboxamido]succinate + ADP + phosphate ⇌ ATP + L-aspartate(1-) + 5-amino-1-(5-phosphonato-D-ribosyl)imidazole-4-carboxylate in the intracellular. 1-(5-Phosphoribosyl)-5-amino-4-carboxyimidazole:L-aspartate ligase (ADP-forming) (EC 6.3.2.6), encoded by Ethha_0189 or MetaCyc_GIWT_191_MONOMER.
- 5-amino-1-(5-phosphonato-D-ribosyl)imidazole-4-carboxylate ⇌ 5-carboxylatoamino-1-(5-O-phosphonato-D-ribosyl)imidazole(3-) in the intracellular. 5-carboxyamino-1-(5-phospho-D-ribosyl)imidazole carboxymutase (EC 5.4.99.18), encoded by Ethha_0188 or MetaCyc_GIWT_190_MONOMER.
- ATP + ADP ⇌ ATP + ADP in the intracellular. ATP:ADP phosphatransferase (EC 2.4.2.12, 2.7.4.6, 3.6.4.10), encoded by Ethha_1466 or Ethha_0305.
- AMP + ATP ⇌ 2 ADP in the intracellular. ATP:AMP phosphotransferase (EC 2.7.4.3), encoded by Ethha_0388 or MetaCyc_GIWT_394_MONOMER.
- H(+) + ATP + IDP ⇌ ITP(3-) + ADP in the intracellular. ATP:IDP phosphotransferase (EC 2.7.4.6), encoded by Ethha_1466.
- 2 H(+) + guanosine 3',5'-bis(diphosphate) + phosphate ⇌ H(+) + guanosine 3'-diphosphate 5'-triphosphate + H2O in the intracellular. guanosine 3'-diphosphate 5'-triphosphate 5'-phosphohydrolase (EC 3.6.1.11, 3.6.1.40), encoded by Ethha_2678.
- H(+) + AMP + guanosine 3'-diphosphate 5'-triphosphate ⇌ ATP + GTP in the intracellular. ATP:GTP 3'-diphosphotransferase (EC 2.7.6.5), encoded by Ethha_0338 or MetaCyc_GIWT_344_MONOMER.
- dIDP + ATP ⇌ dITP + ADP in the intracellular. ATP:dIDP phosphotransferase (EC 2.7.4.6), encoded by Ethha_1466.
- H2O + ATP ⇌ H(+) + ADP + phosphate in the intracellular. ATP phosphohydrolase (EC 3.6.3.6), encoded by Ethha_2015 or Ethha_2016 or Ethha_2017 or Ethha_2018 or Ethha_2019 or Ethha_2020 or Ethha_2021 or Ethha_2022 or MetaCyc_GIWT_367_MONOMER or MetaCyc_GIWT_130_MONOMER or MetaCyc_GIWT_417_MONOMER or MetaCyc_GIWT_720_MONOMER or MetaCyc_GIWT_1274_MONOMER or MetaCyc_GIWT_1305_MONOMER or MetaCyc_GIWT_2584_MONOMER or MetaCyc_GIWT_328_MONOMER or MetaCyc_GIWT_986_MONOMER or MetaCyc_GIWT_2335_MONOMER.
- H(+) + AMP + ADP ⇌ adenosine + ATP in the intracellular. ATP:adenosine 5'-phosphotransferase (EC 2.7.1.20, 2.7.1.74), encoded by Ethha_2762.
- adenosine + phosphate ⇌ AMP + H2O in the intracellular. Adenosine 5'-monophosphate phosphohydrolase (EC 3.1.3.1, 3.1.3.2, 3.1.3.31, 3.1.3.5, 3.1.3.6, 3.6.1.11, 3.6.1.5, 3.6.1.9), encoded by Ethha_2762 or MetaCyc_GIWT_2354_MONOMER or MetaCyc_GIWT_2827_MONOMER.
- adenosine + phosphate ⇌ adenine + alpha-D-ribose 1-phosphate(2-) in the intracellular. Adenosine:phosphate alpha-D-ribosyltransferase (EC 2.4.2.1, 2.4.2.28), encoded by Ethha_0345.
- H2O + adenosine ⇌ adenine + beta-D-ribose in the intracellular. Adenosine ribohydrolase (EC 3.2.2.1, 3.2.2.7, 3.2.2.8), encoded by Ethha_0345.
- guanine + alpha-D-ribose 1-phosphate(2-) ⇌ guanosine + phosphate in the intracellular. guanosine:phosphate alpha-D-ribosyltransferase (EC 2.4.2.1, 2.4.2.15), encoded by Ethha_0345 or MetaCyc_GIWT_351_MONOMER.